AGORA2 Enterococcus faecalis B2207: Cholesterol metabolism
Organism: Enterococcus faecalis B2207
4 reactions and 5 genes.

- Dimethylallyl diphosphate + Isopentenyl diphosphate -> Geranyl diphosphate + Diphosphate in the cytosol. Dimethylallyltranstransferase (EC 2.5.1.1), encoded by unknown genes and S9Q_RS07670 and unknown gene. Rhea 22411; KEGG R01658; MetaNetX MNXR97512.
- Geranyl diphosphate + Isopentenyl diphosphate -> Farnesyl diphosphate + Diphosphate in the cytosol. Geranyltranstransferase (EC 2.5.1.10), encoded by S9Q_RS07670 and unknown genes. Rhea 19364; KEGG R02003; MetaNetX MNXR99634.
- Farnesyl diphosphate + Isopentenyl diphosphate -> 2-trans,6-trans,10-trans-geranylgeranyl diphosphate(3-) + Diphosphate in the cytosol. Farnesyltranstransferase (EC 2.5.1.29), encoded by (S9Q_RS17045 or S9Q_RS12365) or S9Q_RS17040. MetaNetX MNXR55435.
- Farnesyl diphosphate + Isopentenyl diphosphate -> Diphosphate + trans,trans,cis-Geranylgeranyl diphosphate in the cytosol. Farnesyltranstransferase (Trans, Trans, Cis-Geranylgeranyl Diphosphate-Generating) (EC 2.5.1.-), encoded by S9Q_RS13520. MetaNetX MNXR99666.

Genes: S9Q_RS07670, S9Q_RS17045, S9Q_RS12365, S9Q_RS17040, S9Q_RS13520